soybeangeorge (diCenzo-Lab/011_2023_Soybean_FBA): genome-scale metabolic model of an organism or community that the file does not name
File soybeangeorge.mat in the GitHub repository diCenzo-Lab/011_2023_Soybean_FBA.

The model has 3005 reactions, 2816 metabolites and 6127 genes. Metabolites by compartment: cytosol 2295, plastid 290, mitochondrion 137, peroxisome 74, vacuole 20.
The model file names no subsystems; reactions are grouped by the subsystem or pathway that their identifiers have in BiGG, VMH, KEGG or MetaCyc, so a group may be only a fragment of its pathway.

Subsystems (reactions, genes):
- Reactions with no subsystem: 484, 1056
- Transport: 226, 0
- Exchange and demand reactions: 86, 0
- superpathway of chorismate metabolism: 48, 125
- superpathway of fatty acid biosynthesis II (plant): 39, 37
- plant sterol biosynthesis: 31, 29
- superpathway of purine nucleotides de novo biosynthesis II: 27, 55
- Purine metabolism: 23, 274
- homolactic fermentation: 22, 133
- superpathway of branched chain amino acid biosynthesis: 20, 45
- superpathway of carotenoid biosynthesis in plants: 20, 55
- tRNA charging: 19, 103
- superpathway of mycolate biosynthesis: 19, 0
- jasmonic acid biosynthesis: 18, 51
- Phenylpropanoid biosynthesis: 16, 110
- ascorbate glutathione cycle: 16, 36
- mixed acid fermentation: 16, 58
- superpathway of pterocarpan biosynthesis (via formononetin): 16, 50
- very long chain fatty acid biosynthesis II: 16, 4
- suberin monomers biosynthesis: 15, 77
- pyrimidine deoxyribonucleotides de novo biosynthesis III: 14, 6
- Pyrimidine metabolism: 14, 27
- phytate degradation I: 14, 11
- Calvin-Benson-Bassham cycle: 13, 51
- superpathway of histidine, purine, and pyrimidine biosynthesis: 12, 48
- superpathway of (Kdo)2-lipid A biosynthesis: 12, 16
- brassinosteroid biosynthesis II: 12, 15
- superpathway of purines degradation in plants: 11, 29
- carotenoid cleavage: 11, 8
- superpathway of phospholipid biosynthesis II (plants): 10, 48
- L-histidine biosynthesis: 10, 24
- adenosylcobalamin biosynthesis II (aerobic): 10, 30
- gibberellin inactivation I (2beta-hydroxylation): 10, 39
- steviol glucoside biosynthesis (rebaudioside A biosynthesis): 10, 5
- superpathway of pterocarpan biosynthesis (via daidzein): 10, 27
- isoflavonoid biosynthesis II: 10, 22
- superpathway of ergosterol biosynthesis I: 9, 47
- superpathway of tetrahydroxyxanthone biosynthesis: 9, 1
- colanic acid building blocks biosynthesis: 9, 58
- quercetin sulfate biosynthesis: 9, 1
- eupatolitin 3-O-glucoside biosynthesis: 9, 1
- morphine biosynthesis: 8, 44
- L-arginine biosynthesis I (via L-ornithine): 8, 35
- detoxification of reactive carbonyls in chloroplasts: 8, 34
- traumatin and (Z)-3-hexen-1-yl acetate biosynthesis: 8, 29
- glycyrrhetinate biosynthesis: 8, 20
- curcumin glucoside biosynthesis: 8, 1
- salvigenin biosynthesis: 8, 18
- anthocyanidin modification (Arabidopsis): 8, 12
- L-valine degradation I: 7, 15
- N10-formyl-tetrahydrofolate biosynthesis: 7, 37
- inositol diphosphates biosynthesis: 7, 5
- vitamin E biosynthesis (tocopherols): 7, 20
- linamarin biosynthesis: 7, 7
- cutin biosynthesis: 7, 20
- superpathway of seleno-compound metabolism: 7, 9
- superpathway of indole-3-acetate conjugate biosynthesis: 7, 16
- trans-zeatin biosynthesis: 7, 37
- cytokinins 7-N-glucoside biosynthesis: 7, 2
- Glucosinolate biosynthesis: 6, 11
- GA12 biosynthesis: 6, 5
- papaverine biosynthesis: 6, 0
- ajmaline and sarpagine biosynthesis: 6, 29
- 1D-myo-inositol hexakisphosphate biosynthesis III (Spirodela polyrrhiza): 6, 15
- L-leucine degradation I: 6, 19
- S-methyl-5-thio-alpha-D-ribose 1-phosphate degradation I: 6, 17
- L-cysteine biosynthesis I: 6, 31
- L-lysine biosynthesis I: 6, 24
- superpathway of pentose and pentitol degradation: 6, 3
- photorespiration: 6, 15
- pyridine nucleotide cycling (plants): 6, 40
- phytate degradation II: 6, 0
- superpathway of C28 brassinosteroid biosynthesis: 6, 9
- soybean saponin I biosynthesis: 6, 36
- cholesterol biosynthesis II (via 24,25-dihydrolanosterol): 6, 3
- flavonol biosynthesis: 6, 6
- acylated cyanidin galactoside biosynthesis: 6, 2
- costunolide biosynthesis: 6, 7
- cytokinins 9-N-glucoside biosynthesis: 6, 2
- superpathway of gibberellin biosynthesis: 6, 12
- pelargonidin conjugates biosynthesis: 6, 2
- gentiodelphin biosynthesis: 6, 2
- superpathway of diterpene resin acids biosynthesis: 6, 4
- matairesinol biosynthesis: 6, 14
- 2,4,6-trinitrotoluene degradation: 6, 7
- menthol biosynthesis: 5, 28
- taxol biosynthesis: 5, 15
- purine nucleobases degradation I (anaerobic): 5, 14
- (S)-reticuline biosynthesis I: 5, 21
- linear furanocoumarin biosynthesis: 5, 4
- cis-vaccenate biosynthesis: 5, 3
- coumarin biosynthesis (via 2-coumarate): 5, 11
- methylerythritol phosphate pathway I: 5, 22
- beta-alanine biosynthesis II: 5, 0
- L-asparagine degradation III (mammalian): 5, 18
- Glycine, serine and threonine metabolism: 5, 14
- pentose phosphate pathway (oxidative branch) I: 5, 21
- L-alanine degradation II (to D-lactate): 5, 14
- Starch and sucrose metabolism: 5, 27
- superoxide radicals degradation: 5, 17
- flavin biosynthesis II (archaea): 5, 13
- superpathway of methylglyoxal degradation: 5, 42
- L-methionine biosynthesis I: 5, 21
- pyridoxal 5'-phosphate salvage I: 5, 5
- spermine and spermidine degradation I: 5, 25
- spermidine hydroxycinnamic acid conjugates biosynthesis: 5, 9
- germacrene biosynthesis: 5, 8
- naringenin C-glucosylation: 5, 2
- L-ascorbate degradation V: 5, 18
- betacyanin biosynthesis: 5, 13
- eriodictyol C-glucosylation: 5, 2
- pinocembrin C-glucosylation: 5, 2
- vitamin E biosynthesis (tocotrienols): 5, 15
- violdelphin biosynthesis: 5, 2
- isoflavonoid biosynthesis I: 5, 36
- cytokinins degradation: 5, 10
- gibberellin biosynthesis III (early C-13 hydroxylation): 5, 28
- rosmarinic acid biosynthesis I: 5, 0
- chlorophyll cycle: 5, 11
- shisonin biosynthesis: 5, 1
- alliin metabolism: 5, 6
- L-isoleucine degradation I: 4, 6
- gluconeogenesis I: 4, 30
- aerobic respiration I (cytochrome c): 4, 122
- L-lysine biosynthesis IV: 4, 12
- volatile cinnamoic ester biosynthesis: 4, 1
- salvianin biosynthesis: 4, 1
- sphingolipid biosynthesis (plants): 4, 18
- oleate biosynthesis I (plants): 4, 39
- superpathway of D-myo-inositol (1,4,5)-trisphosphate metabolism: 4, 30
- pyridoxal 5'-phosphate salvage II (plants): 4, 22
- Cysteine and methionine metabolism: 4, 6
- bile acid biosynthesis, neutral pathway: 4, 2
- NADH repair: 4, 4
- NAD de novo biosynthesis II (from tryptophan): 4, 16
- Porphyrin and chlorophyll metabolism: 4, 18
- superpathway of pyrimidine ribonucleosides salvage: 4, 8
- purine deoxyribonucleosides salvage: 4, 6
- coenzyme A biosynthesis I (prokaryotic): 4, 16
- dTDP-L-rhamnose biosynthesis: 4, 5
- L-ascorbate biosynthesis I (L-galactose pathway): 4, 13
- L-ornithine biosynthesis II: 4, 14
- glutathione-peroxide redox reactions: 4, 7
- (aminomethyl)phosphonate degradation: 4, 45
- NAD/NADH phosphorylation and dephosphorylation: 4, 4
- cyanate degradation: 4, 1
- spermine and spermidine degradation II: 4, 0
- hispidol and hispidol 4'-O-beta-D-glucoside biosynthesis: 4, 14
- (3E)-4,8-dimethylnona-1,3,7-triene biosynthesis I: 4, 4
- taxiphyllin biosynthesis: 4, 0
- fatty acid salvage: 4, 0
- phytocassanes biosynthesis, shared reactions: 4, 1
- esculetin modification: 4, 9
- superpathway of scopolin and esculin biosynthesis: 4, 7
- genistein conjugates interconversion: 4, 0
- daidzein conjugates interconversion: 4, 0
- medicarpin conjugates interconversion: 4, 0
- maackiain conjugates interconversion: 4, 0
- biochanin A conjugates interconversion: 4, 14
- cytokinin-O-glucosides biosynthesis: 4, 34
- formononetin conjugates interconversion: 4, 0
- capsidiol biosynthesis: 4, 1
- gibberellin biosynthesis II (early C-3 hydroxylation): 4, 5
- volatile benzenoid biosynthesis I (ester formation): 4, 22
- superpathway of isoflavonoids (via naringenin): 4, 0
- resveratrol biosynthesis: 4, 3
- secologanin and strictosidine biosynthesis: 4, 50
- galactosylcyclitol biosynthesis: 4, 2
- divinyl ether biosynthesis I: 4, 36
- monolignol glucosides biosynthesis: 4, 2
- furaneol and mesifurane biosynthesis: 4, 6
- cholesterol biosynthesis I: 4, 2
- mannitol degradation II: 3, 4
- abscisic acid biosynthesis: 3, 17
- oxygenic photosynthesis: 3, 35
- uracil degradation I (reductive): 3, 7
- L-lysine degradation XI (mammalian): 3, 2
- phosphopantothenate biosynthesis I: 3, 5
- ubiquinol-9 biosynthesis (prokaryotic): 3, 2
- sinapate ester biosynthesis: 3, 20
- stachyose biosynthesis: 3, 21
- Ubiquinone and other terpenoid-quinone biosynthesis: 3, 11
- glucosinolate biosynthesis from phenylalanine: 3, 22
- rosmarinic acid biosynthesis II: 3, 3
- 1D-myo-inositol hexakisphosphate biosynthesis I (from Ins(1,4,5)P3): 3, 1
- 2-oxoglutarate decarboxylation to succinyl-CoA: 3, 6
- cyanide detoxification I: 3, 2
- 2-methylketone biosynthesis: 3, 6
- chlorophyll a degradation I: 3, 5
- ethylene biosynthesis I (plants): 3, 62
- Phenylalanine metabolism: 3, 13
- peptidoglycan biosynthesis II (staphylococci): 3, 6
- heterolactic fermentation: 3, 31
- acetoacetate degradation (to acetyl CoA): 3, 4
- purine nucleotides degradation II (aerobic): 3, 4
- superpathway of L-arginine, putrescine, and 4-aminobutanoate degradation: 3, 6
- L-arginine degradation IV (arginine decarboxylase/agmatine deiminase pathway): 3, 7
- allantoin degradation to glyoxylate II: 3, 7
- flavonoid biosynthesis (in equisetum): 3, 3
- L-alanine biosynthesis I: 3, 2
- Steroid hormone biosynthesis: 3, 11
- nucleoside and nucleotide degradation (archaea): 3, 0
- biotin biosynthesis I: 3, 4
- pyrimidine deoxyribonucleosides salvage: 3, 6
- sulfide oxidation III (persulfide dioxygenase): 3, 2
- L-tyrosine degradation I: 3, 6
- O-antigen building blocks biosynthesis (E. coli): 3, 7
- Glycolysis / Gluconeogenesis: 3, 15
- ammonia assimilation cycle III: 3, 14
- glutathione biosynthesis: 3, 8
- glycerol-3-phosphate to cytochrome bo oxidase electron transfer: 3, 3
- heme b biosynthesis II (anaerobic): 3, 13
- Butanoate metabolism: 3, 1
- nicotine biosynthesis: 3, 3
- L-ascorbate biosynthesis IV: 3, 8
- C4 photosynthetic carbon assimilation cycle, NADP-ME type: 3, 5
- NAD phosphorylation and dephosphorylation: 3, 8
- thiamine salvage II: 3, 6
- L-arginine degradation V (arginine deiminase pathway): 3, 3
- superpathay of heme b biosynthesis from glutamate: 3, 5
- methylhalides biosynthesis (plants): 3, 1
- glucosinolate biosynthesis from homomethionine: 3, 2
- glucosinolate biosynthesis from dihomomethionine: 3, 2
- Pentose and glucuronate interconversions: 3, 10
- farnesylcysteine salvage pathway: 3, 2
- Sesquiterpenoid and triterpenoid biosynthesis: 3, 15
- poly-hydroxy fatty acids biosynthesis: 3, 0
- fatty acid biosynthesis (plant mitochondria): 3, 3
- salidroside biosynthesis: 3, 2
- pyruvate fermentation to hexanol (engineered): 3, 3
- Citrate cycle (TCA cycle): 3, 8
- betulinate biosynthesis: 3, 6
- ursolate biosynthesis: 3, 6
- oleanolate biosynthesis: 3, 9
- 5-deoxystrigol biosynthesis: 3, 13
- luteolinidin 5-O-glucoside biosynthesis: 3, 1
- apigeninidin 5-O-glucoside biosynthesis: 3, 1
- 2,3-trans-flavanols biosynthesis: 3, 2
- cyanidin 3,7-diglucoside polyacylation biosynthesis: 3, 2
- 3beta-hydroxysesquiterpene lactone biosynthesis: 3, 9
- phenylpropanoids methylation (ice plant): 3, 1
- Flavonoid biosynthesis: 3, 8
- 3,8-divinyl-chlorophyllide a biosynthesis III (aerobic, light independent): 3, 4
- choline biosynthesis II: 3, 0
- beta-alanine betaine biosynthesis: 3, 2
- luteolin biosynthesis: 3, 3
- 6,7,4'-trihydroxyisoflavone biosynthesis: 3, 21
- phytyl diphosphate biosynthesis: 3, 0
- anthocyanidin sophoroside metabolism: 3, 12
- bixin biosynthesis: 3, 1
- quercetin glycoside biosynthesis (Arabidopsis): 3, 28
- kaempferol glycoside biosynthesis (Arabidopsis): 3, 4
- ajugose biosynthesis II (galactinol-independent): 3, 4
- molybdenum cofactor biosynthesis: 3, 4
- farnesene biosynthesis: 3, 5
- crocetin esters biosynthesis: 3, 5
- 9-lipoxygenase and 9-allene oxide synthase pathway: 3, 2
- abietic acid biosynthesis: 3, 20
- lupanine biosynthesis: 3, 2
- propanethial S-oxide biosynthesis: 3, 10
- ubiquinol-7 biosynthesis (prokaryotic): 3, 0
- ubiquinol-10 biosynthesis (prokaryotic): 3, 0
- eugenol and isoeugenol biosynthesis: 3, 20
- stearate biosynthesis I (animals and fungi): 3, 7
- lotaustralin biosynthesis: 3, 7
- superpathway of acetyl-CoA biosynthesis: 3, 26
- L-ascorbate biosynthesis II (L-gulose pathway): 3, 0
- L-arginine degradation VI (arginase 2 pathway): 3, 0
- thioredoxin pathway: 3, 50
- vindoline and vinblastine biosynthesis: 2, 30
- dhurrin biosynthesis: 2, 8
- abscisic acid degradation to phaseic acid: 2, 21
- glycolysis IV (plant cytosol): 2, 15
- phytochromobilin biosynthesis: 2, 3
- Arginine and proline metabolism: 2, 14
- assimilatory sulfate reduction II: 2, 2
- sphingosine and sphingosine-1-phosphate metabolism: 2, 3
- 2-hydroxybiphenyl degradation: 2, 7
- gossypetin metabolism: 2, 1
- superpathway of fatty acid biosynthesis initiation (E. coli): 2, 6
- coniferin metabolism: 2, 10
- 2'-deoxymugineic acid phytosiderophore biosynthesis: 2, 8
- L-phenylalanine degradation III: 2, 2
- 1D-myo-inositol hexakisphosphate biosynthesis II (mammalian): 2, 9
- superpathway of NAD biosynthesis in eukaryotes: 2, 10
- superpathway of cytosolic glycolysis (plants), pyruvate dehydrogenase and TCA cycle: 2, 6
- L-serine biosynthesis II: 2, 4
- fructose 2,6-bisphosphate biosynthesis: 2, 7
- Aminobenzoate degradation: 2, 7
- S-methyl-5'-thioadenosine degradation I: 2, 11
- gamma-glutamyl cycle: 2, 1
- D-serine metabolism: 2, 2
- hyoscyamine and scopolamine biosynthesis: 2, 27
- superpathway of acetate utilization and formation: 2, 14
- jadomycin biosynthesis: 2, 20
- adenine and adenosine salvage I: 2, 14
- sulfate activation for sulfonation: 2, 6
- D-galactose degradation I (Leloir pathway): 2, 0
- superpathway of allantoin degradation in yeast: 2, 4
- reductive TCA cycle I: 2, 17
- mandelate degradation I: 2, 7
- Glycerophospholipid metabolism: 2, 12
- L-cysteine biosynthesis III (from L-homocysteine): 2, 1
- pyrimidine ribonucleosides salvage II: 2, 7
- methylglyoxal degradation VI: 2, 2
- peptidoglycan biosynthesis I (meso-diaminopimelate containing): 2, 4
- pyrimidine deoxyribonucleotides biosynthesis from CTP: 2, 2
- pyrimidine deoxyribonucleotides dephosphorylation: 2, 8
- leucopelargonidin and leucocyanidin biosynthesis: 2, 13
- eumelanin biosynthesis: 2, 9
- juvenile hormone III biosynthesis I: 2, 0
- nitrate reduction II (assimilatory): 2, 8
- superpathway of 4-aminobutanoate degradation: 2, 9
- D-galactose detoxification: 2, 6
- geraniol and geranial biosynthesis: 2, 2
- glycogen biosynthesis I (from ADP-D-Glucose): 2, 30
- UDP-N-acetyl-D-galactosamine biosynthesis II: 2, 12
- glutaryl-CoA degradation: 2, 0
- reactive oxygen species degradation: 2, 7
- superpathway of guanine and guanosine salvage: 2, 2
- L-threonine biosynthesis: 2, 5
- dhurrin degradation: 2, 1
- sucrose degradation V (sucrose alpha-glucosidase): 2, 3
- UDP-beta-L-arabinose biosynthesis II (from beta-L-arabinose): 2, 4
- anthocyanin biosynthesis (pelargonidin 3-O-glucoside): 2, 0
- beta-Alanine metabolism: 2, 4
- superpathway of glycol metabolism and degradation: 2, 4
- mannitol biosynthesis: 2, 1
- L-dopa and L-dopachrome biosynthesis: 2, 8
- myo-inositol biosynthesis: 2, 10
- superpathway of L-arginine and L-ornithine degradation: 2, 2
- L-cysteine biosynthesis IX (Trichomonas vaginalis): 2, 9
- L-tyrosine biosynthesis II: 2, 14
- C20 prostanoid biosynthesis: 2, 8
- pseudouridine degradation: 2, 9
- 4-amino-2-methyl-5-diphosphomethylpyrimidine biosynthesis: 2, 4
- methylquercetin biosynthesis: 2, 7
- octane oxidation: 2, 0
- berberine biosynthesis: 2, 52
- toxoflavin biosynthesis: 2, 4
- ribose phosphorylation: 2, 6
- methyl indole-3-acetate interconversion: 2, 8
- tetradecanoate biosynthesis (mitochondria): 2, 1
- L-glutamate degradation IV: 2, 2
- L-ascorbate biosynthesis V: 2, 0
- free phenylpropanoid acid biosynthesis: 2, 2
- t-anethole biosynthesis: 2, 1
- oxidized GTP and dGTP detoxification: 2, 7
- glucosinolate biosynthesis from tryptophan: 2, 18
- glucosinolate biosynthesis from trihomomethionine: 2, 2
- glucosinolate biosynthesis from tetrahomomethionine: 2, 2
- glucosinolate biosynthesis from pentahomomethionine: 2, 2
- glucosinolate biosynthesis from hexahomomethionine: 2, 2
- stachyose degradation: 2, 8
- pyruvate fermentation to butanoate: 2, 5
- lotaustralin degradation: 2, 20
- sesquiterpenoid phytoalexins biosynthesis: 2, 35
- indole-3-acetate biosynthesis II: 2, 24
- gallate biosynthesis: 2, 3
- L-rhamnose degradation II: 2, 1
- UTP and CTP dephosphorylation II: 2, 4
- scopoletin biosynthesis: 2, 10
- 6-gingerol analog biosynthesis (engineered): 2, 0
- pyrethrin I biosynthesis: 2, 10
- L-ascorbate degradation III: 2, 0
- umbelliferone biosynthesis: 2, 6
- kanamycin biosynthesis: 2, 1
- 2,2'-dihydroxybiphenyl degradation: 2, 2
- ginsenosides biosynthesis: 2, 10
- nitric oxide biosynthesis I (plants): 2, 5
- UTP and CTP dephosphorylation I: 2, 1
- wogonin metabolism: 2, 0
- Fatty acid elongation: 2, 0
- octanoyl-[acyl-carrier protein] biosynthesis (mitochondria, yeast): 2, 0
- methylphosphonate degradation II: 2, 4
- phospholipid remodeling (phosphatidylcholine, yeast): 2, 4
- (+)-secoisolariciresinol diglucoside biosynthesis: 2, 6
- GDP-L-galactose biosynthesis: 2, 5
- plastoquinol-9 biosynthesis I: 2, 13
- formaldehyde oxidation II (glutathione-dependent): 2, 2
- indole-3-acetate activation I: 2, 14
- cis-zeatin biosynthesis: 2, 0
- superpathway of benzoxazinoid glucosides biosynthesis: 2, 1
- caffeine biosynthesis I: 2, 12
- leucodelphinidin biosynthesis: 2, 0
- Carotenoid biosynthesis: 2, 12
- chlorophyll a degradation II: 2, 9
- syringetin biosynthesis: 2, 1
- betalamic acid biosynthesis: 2, 6
- betaxanthin biosynthesis (via dopaxanthin): 2, 0
- levopimaric acid biosynthesis: 2, 4
- 3,5-dimethoxytoluene biosynthesis: 2, 10
- 1,3,5-trimethoxybenzene biosynthesis: 2, 19
- menaquinol-7 biosynthesis: 2, 1
- magnoflorine biosynthesis: 2, 3
- petroselinate biosynthesis: 2, 0
- homofuraneol biosynthesis: 2, 5
- glycine betaine biosynthesis IV (from glycine): 2, 11
- uracil degradation III: 2, 2
- sphingolipid recycling and degradation (yeast): 2, 3
- extended VTC2 cycle: 2, 4
- hypotaurine degradation: 2, 9
- phytol degradation: 2, 0
- brassinosteroids inactivation: 2, 11
- spermine biosynthesis: 2, 15
- sucrose biosynthesis II: 2, 10
- dissimilatory sulfate reduction I (to hydrogen sufide)): 2, 4
- (-)-camphor biosynthesis: 1, 6
- arachidonate metabolites biosynthesis: 1, 2
- backdoor pathway of androgen biosynthesis: 1, 12
- propene degradation: 1, 1
- superpathway of steroid hormone biosynthesis: 1, 0
- glycerol-3-phosphate shuttle: 1, 11
- dehydro-D-arabinono-1,4-lactone biosynthesis: 1, 8
- Steroid biosynthesis: 1, 14
- naphthalene degradation (aerobic): 1, 0
- ascorbate recycling (cytosolic): 1, 49
- ubiquinol-6 bypass biosynthesis (eukaryotic): 1, 2
- staurosporine biosynthesis: 1, 11
- ergosterol biosynthesis II: 1, 2
- lupulone and humulone biosynthesis: 1, 2
- indole-3-acetate inactivation IX: 1, 6
- archaetidylserine and archaetidylethanolamine biosynthesis: 1, 1
- beta-alanine degradation II: 1, 0
- 1D-myo-inositol hexakisphosphate biosynthesis V (from Ins(1,3,4)P3): 1, 9
- Amino sugar and nucleotide sugar metabolism: 1, 2
- GDP-glucose biosynthesis: 1, 0
- UDP-alpha-D-glucuronate biosynthesis (from myo-inositol): 1, 3
- nicotinate degradation III: 1, 2
- acetyl-CoA fermentation to butanoate II: 1, 6
- m-cresol degradation: 1, 2
- Benzoate degradation: 1, 2
- fatty acid elongation -- saturated: 1, 7
- catechol degradation to beta-ketoadipate: 1, 1
- 4-chlorobenzoate degradation: 1, 0